Pathway: Biosynthesis of secondary metabolites - Varibaculum cambriense (part 1 of 2)
KEGG pathway vcb01110
Organism: Varibaculum cambriense (Prokaryotes > Bacteria > Actinomycetota > Varibaculum)
The steps and any description are KEGG's general ones. This genome's genes are matched to them by orthology.
Class: Pathway map

Threonine biosynthesis, aspartate => homoserine => threonine (module M00018, complete in this genome):
Step 1: L-Aspartate <=> 4-Phospho-L-aspartate. ATP + L-Aspartate <=> ADP + 4-Phospho-L-aspartate (R00480, EC 2.7.2.4). Catalysed by aspartate kinase: CYK25_007770.
Step 2: 4-Phospho-L-aspartate <=> L-Aspartate 4-semialdehyde. L-Aspartate 4-semialdehyde + Orthophosphate + NADP+ <=> 4-Phospho-L-aspartate + NADPH + H+ (R02291, EC 1.2.1.11). Catalysed by aspartate-semialdehyde dehydrogenase: CYK25_007765.
Step 3: L-Aspartate 4-semialdehyde <=> L-Homoserine. L-Homoserine + NAD+ <=> L-Aspartate 4-semialdehyde + NADH + H+ (R01773, EC 1.1.1.3). Catalysed by homoserine dehydrogenase: CYK25_000830. Alternatively: L-Homoserine + NADP+ <=> L-Aspartate 4-semialdehyde + NADPH + H+ (R01775, EC 1.1.1.3). Catalysed by homoserine dehydrogenase: CYK25_000830.
Step 4: L-Homoserine <=> O-Phospho-L-homoserine. ATP + L-Homoserine <=> ADP + O-Phospho-L-homoserine (R01771, EC 2.7.1.39). Catalysed by homoserine kinase: thrB (CYK25_000840).
Step 5: O-Phospho-L-homoserine <=> L-Threonine. O-Phospho-L-homoserine + H2O <=> L-Threonine + Orthophosphate (R01466, EC 4.2.3.1). Catalysed by threonine synthase: thrC (CYK25_000835).

Leucine biosynthesis, 2-oxoisovalerate => 2-oxoisocaproate (module M00432, complete in this genome):
Step 1: 3-Methyl-2-oxobutanoic acid + Acetyl-CoA <=> alpha-Isopropylmalate. alpha-Isopropylmalate + CoA <=> Acetyl-CoA + 3-Methyl-2-oxobutanoic acid + H2O (R01213, EC 2.3.3.13). Catalysed by 2-isopropylmalate synthase: leuA (CYK25_006250).
Step 2: alpha-Isopropylmalate <=> (2R,3S)-3-Isopropylmalate. alpha-Isopropylmalate <=> 2-Isopropylmaleate + H2O (R03968, EC 4.2.1.33). Catalysed by 3-isopropylmalate/(R)-2-methylmalate dehydratase large subunit: leuC (CYK25_008270); 3-isopropylmalate/(R)-2-methylmalate dehydratase small subunit: leuD (CYK25_008265). Then: (2R,3S)-3-Isopropylmalate <=> 2-Isopropylmaleate + H2O (R04001, EC 4.2.1.33). Catalysed by 3-isopropylmalate/(R)-2-methylmalate dehydratase large subunit: leuC; 3-isopropylmalate/(R)-2-methylmalate dehydratase small subunit: leuD.
Step 3: (2R,3S)-3-Isopropylmalate => 4-Methyl-2-oxopentanoate. (2R,3S)-3-Isopropylmalate + NAD+ <=> (2S)-2-Isopropyl-3-oxosuccinate + NADH + H+ (R04426, EC 1.1.1.85). Catalysed by 3-isopropylmalate dehydrogenase: CYK25_001130. Then: 4-Methyl-2-oxopentanoate + CO2 <=> (2S)-2-Isopropyl-3-oxosuccinate (R01652). Non-enzymatic.

Cysteine biosynthesis, serine => cysteine (module M00021, complete in this genome):
Step 1: L-Serine <=> O-Acetyl-L-serine. L-Serine + Acetyl-CoA <=> O-Acetyl-L-serine + CoA (R00586, EC 2.3.1.30). Catalysed by serine O-acetyltransferase: cysE (CYK25_003870).
Step 2: O-Acetyl-L-serine + Hydrogen sulfide <=> L-Cysteine. O-Acetyl-L-serine + Hydrogen sulfide <=> L-Cysteine + Acetate (R00897, EC 2.5.1.47). Catalysed by cysteine synthase: cysK (CYK25_003875).

Histidine biosynthesis, PRPP => histidine (module M00026, partly present):
Step 1: 5-Phospho-alpha-D-ribose 1-diphosphate <=> 1-(5-Phospho-D-ribosyl)-ATP. 1-(5-Phospho-D-ribosyl)-ATP + Diphosphate <=> ATP + 5-Phospho-alpha-D-ribose 1-diphosphate (R01071, EC 2.4.2.17). Catalysed by ATP phosphoribosyltransferase: hisG (CYK25_004755).
Step 2: 1-(5-Phospho-D-ribosyl)-ATP <=> Phosphoribosyl-AMP. 1-(5-Phospho-D-ribosyl)-ATP + H2O <=> Phosphoribosyl-AMP + Diphosphate (R04035, EC 3.6.1.31). Catalysed by phosphoribosyl-ATP pyrophosphohydrolase: CYK25_004760.
Step 3: Phosphoribosyl-AMP <=> 5-(5-Phospho-D-ribosylaminoformimino)-1-(5-phosphoribosyl)-imidazole-4-carboxamide. Phosphoribosyl-AMP + H2O <=> 5-(5-Phospho-D-ribosylaminoformimino)-1-(5-phosphoribosyl)-imidazole-4-carboxamide (R04037, EC 3.5.4.19). Catalysed by phosphoribosyl-AMP cyclohydrolase: hisI (CYK25_003710).
Step 4: 5-(5-Phospho-D-ribosylaminoformimino)-1-(5-phosphoribosyl)-imidazole-4-carboxamide <=> N-(5'-Phospho-D-1'-ribulosylformimino)-5-amino-1-(5''-phospho-D-ribosyl)-4-imidazolecarboxamide. Reaction R04640. No gene is listed for this step.
Step 5: N-(5'-Phospho-D-1'-ribulosylformimino)-5-amino-1-(5''-phospho-D-ribosyl)-4-imidazolecarboxamide <=> D-erythro-1-(Imidazol-4-yl)glycerol 3-phosphate. N-(5'-Phospho-D-1'-ribulosylformimino)-5-amino-1-(5''-phospho-D-ribosyl)-4-imidazolecarboxamide + L-Glutamine <=> D-erythro-1-(Imidazol-4-yl)glycerol 3-phosphate + 1-(5'-Phosphoribosyl)-5-amino-4-imidazolecarboxamide + L-Glutamate (R04558, EC 4.3.2.10). Catalysed by imidazole glycerol-phosphate synthase subunit HisH: hisH (CYK25_006930).
Step 6: D-erythro-1-(Imidazol-4-yl)glycerol 3-phosphate <=> 3-(Imidazol-4-yl)-2-oxopropyl phosphate. D-erythro-1-(Imidazol-4-yl)glycerol 3-phosphate <=> 3-(Imidazol-4-yl)-2-oxopropyl phosphate + H2O (R03457, EC 4.2.1.19). Catalysed by imidazoleglycerol-phosphate dehydratase: hisB (CYK25_006940).
Step 7: 3-(Imidazol-4-yl)-2-oxopropyl phosphate <=> L-Histidinol phosphate. L-Histidinol phosphate + 2-Oxoglutarate <=> 3-(Imidazol-4-yl)-2-oxopropyl phosphate + L-Glutamate (R03243, EC 2.6.1.9). Catalysed by histidinol-phosphate aminotransferase: CYK25_006945, hisC (CYK25_010925).
Step 8: L-Histidinol phosphate <=> L-Histidinol. L-Histidinol phosphate + H2O <=> L-Histidinol + Orthophosphate (R03013, EC 3.1.3.15). Catalysed by histidinol-phosphatase: hisN (CYK25_005260).
Step 9: L-Histidinol <=> L-Histidinal. L-Histidinol + NAD+ <=> L-Histidinal + NADH + H+ (R03012, EC 1.1.1.23). Catalysed by histidinol dehydrogenase: hisD (CYK25_006955).
Step 10: L-Histidinal <=> L-Histidine. L-Histidinal + H2O + NAD+ <=> L-Histidine + NADH + H+ (R01163, EC 1.1.1.23). Catalysed by histidinol dehydrogenase: hisD.

Valine/isoleucine biosynthesis, pyruvate => valine / 2-oxobutanoate => isoleucine (module M00019, partly present):
Step 1: Pyruvate <=> (S)-2-Acetolactate. (S)-2-Acetolactate + CO2 <=> 2 Pyruvate (R00226, EC 2.2.1.6). Catalysed by acetolactate synthase I/III small subunit: ilvN (CYK25_001120).
Step 2: (S)-2-Acetolactate <=> 3-Hydroxy-3-methyl-2-oxobutanoic acid (R05071, EC 1.1.1.86). Catalysed by ketol-acid reductoisomerase: ilvC (CYK25_001125).
Step 3: 3-Hydroxy-3-methyl-2-oxobutanoic acid <=> (R)-2,3-Dihydroxy-3-methylbutanoate. (R)-2,3-Dihydroxy-3-methylbutanoate + NADP+ <=> 3-Hydroxy-3-methyl-2-oxobutanoic acid + NADPH + H+ (R04440, EC 1.1.1.86). Catalysed by ketol-acid reductoisomerase: ilvC.
- Alternative to steps 2-3: (S)-2-Acetolactate => (R)-2,3-Dihydroxy-3-methylbutanoate. (R)-2,3-Dihydroxy-3-methylbutanoate + NADP+ <=> (S)-2-Acetolactate + NADPH + H+ (R04439, EC 1.1.1.86). Catalysed by ketol-acid reductoisomerase: ilvC.
Step 4: (R)-2,3-Dihydroxy-3-methylbutanoate <=> 3-Methyl-2-oxobutanoic acid. Reaction R04441. No gene is listed for this step.
Step 5: 3-Methyl-2-oxobutanoic acid <=> L-Valine. L-Valine + 2-Oxoglutarate <=> 3-Methyl-2-oxobutanoic acid + L-Glutamate (R01214, EC 2.6.1.42). Catalysed by branched-chain amino acid aminotransferase: CYK25_001135.
Step 6: New starting compound: 2-Oxobutanoate <=> (S)-2-Aceto-2-hydroxybutanoate. Pyruvate + 2-Oxobutanoate <=> (S)-2-Aceto-2-hydroxybutanoate + CO2 (R08648, EC 2.2.1.6). Catalysed by acetolactate synthase I/III small subunit: ilvN.
Step 7: (S)-2-Aceto-2-hydroxybutanoate <=> (R)-3-Hydroxy-3-methyl-2-oxopentanoate (R05069, EC 1.1.1.86). Catalysed by ketol-acid reductoisomerase: ilvC.
Step 8: (R)-3-Hydroxy-3-methyl-2-oxopentanoate <=> (R)-2,3-Dihydroxy-3-methylpentanoate. (R)-2,3-Dihydroxy-3-methylpentanoate + NADP+ <=> (R)-3-Hydroxy-3-methyl-2-oxopentanoate + NADPH + H+ (R05068, EC 1.1.1.86). Catalysed by ketol-acid reductoisomerase: ilvC.
Step 9: (R)-2,3-Dihydroxy-3-methylpentanoate <=> (S)-3-Methyl-2-oxopentanoic acid. Reaction R05070. No gene is listed for this step.
Step 10: (S)-3-Methyl-2-oxopentanoic acid <=> L-Isoleucine. L-Isoleucine + 2-Oxoglutarate <=> (S)-3-Methyl-2-oxopentanoic acid + L-Glutamate (R02199, EC 2.6.1.42). Catalysed by branched-chain amino acid aminotransferase: CYK25_001135.

Riboflavin biosynthesis, plants and bacteria, GTP => riboflavin/FMN/FAD (module M00125, partly present):
Step 1: GTP <=> 2,5-Diamino-6-(5-phospho-D-ribosylamino)pyrimidin-4(3H)-one. GTP + 4 H2O <=> Formate + 2,5-Diamino-6-(5-phospho-D-ribosylamino)pyrimidin-4(3H)-one + 2 Orthophosphate (R00425, EC 3.5.4.25). Catalysed by 3,4-dihydroxy 2-butanone 4-phosphate synthase / GTP cyclohydrolase II: ribA (CYK25_006300).
Step 2: 2,5-Diamino-6-(5-phospho-D-ribosylamino)pyrimidin-4(3H)-one <=> 5-Amino-6-(5'-phosphoribosylamino)uracil. 2,5-Diamino-6-(5-phospho-D-ribosylamino)pyrimidin-4(3H)-one + H2O <=> 5-Amino-6-(5'-phosphoribosylamino)uracil + Ammonia (R03459, EC 3.5.4.26). Catalysed by diaminohydroxyphosphoribosylaminopyrimidine deaminase / 5-amino-6-(5-phosphoribosylamino)uracil reductase: ribD (CYK25_006310).
Step 3: 5-Amino-6-(5'-phosphoribosylamino)uracil <=> 5-Amino-6-(5'-phospho-D-ribitylamino)uracil. 5-Amino-6-(5'-phospho-D-ribitylamino)uracil + NADP+ <=> 5-Amino-6-(5'-phosphoribosylamino)uracil + NADPH + H+ (R03458, EC 1.1.1.193). Catalysed by diaminohydroxyphosphoribosylaminopyrimidine deaminase / 5-amino-6-(5-phosphoribosylamino)uracil reductase: ribD.
Step 4: 5-Amino-6-(5'-phospho-D-ribitylamino)uracil <=> 5-Amino-6-(1-D-ribitylamino)uracil. Reaction R07280. No gene is listed for this step.
Step 5: New starting compound: D-Ribulose 5-phosphate <=> L-3,4-Dihydroxybutan-2-one 4-phosphate. D-Ribulose 5-phosphate <=> L-3,4-Dihydroxybutan-2-one 4-phosphate + Formate (R07281, EC 4.1.99.12). Catalysed by 3,4-dihydroxy 2-butanone 4-phosphate synthase / GTP cyclohydrolase II: ribA.
Step 6: 5-Amino-6-(1-D-ribitylamino)uracil + L-3,4-Dihydroxybutan-2-one 4-phosphate <=> 6,7-Dimethyl-8-(D-ribityl)lumazine. 5-Amino-6-(1-D-ribitylamino)uracil + L-3,4-Dihydroxybutan-2-one 4-phosphate <=> 6,7-Dimethyl-8-(D-ribityl)lumazine + 2 H2O + Orthophosphate (R04457, EC 2.5.1.78). Catalysed by 6,7-dimethyl-8-ribityllumazine synthase: ribH (CYK25_006295).
Step 7: 6,7-Dimethyl-8-(D-ribityl)lumazine <=> Riboflavin. 2 6,7-Dimethyl-8-(D-ribityl)lumazine <=> Riboflavin + 5-Amino-6-(1-D-ribitylamino)uracil (R00066, EC 2.5.1.9). Catalysed by riboflavin synthase: CYK25_006305.
Step 8: Riboflavin <=> FMN. ATP + Riboflavin <=> ADP + FMN (R00549, EC 2.7.1.26). Catalysed by riboflavin kinase / FMN adenylyltransferase: CYK25_006610.
Step 9: FMN <=> FAD. ATP + FMN <=> Diphosphate + FAD (R00161, EC 2.7.7.2). Catalysed by riboflavin kinase / FMN adenylyltransferase: CYK25_006610.

Heme biosynthesis, plants and bacteria, glutamate => heme (module M00121, partly present):
Step 1: L-Glutamate <=> L-Glutamyl-tRNA(Glu). tRNA(Glu) + L-Glutamate + ATP <=> L-Glutamyl-tRNA(Glu) + Diphosphate + AMP (R05578, EC 6.1.1.17). Catalysed by glutamyl-tRNA synthetase: CYK25_004280.
Step 2: L-Glutamyl-tRNA(Glu) <=> (S)-4-Amino-5-oxopentanoate. L-Glutamyl-tRNA(Glu) + NADPH + H+ <=> (S)-4-Amino-5-oxopentanoate + tRNA(Glu) + NADP+ (R04109, EC 1.2.1.70). Catalysed by glutamyl-tRNA reductase: CYK25_010585.
Step 3: (S)-4-Amino-5-oxopentanoate <=> 5-Aminolevulinate. 5-Aminolevulinate <=> (S)-4-Amino-5-oxopentanoate (R02272, EC 5.4.3.8). Catalysed by glutamate-1-semialdehyde 2,1-aminomutase: CYK25_001160.
Step 4: 5-Aminolevulinate <=> Porphobilinogen. 2 5-Aminolevulinate <=> Porphobilinogen + 2 H2O (R00036, EC 4.2.1.24). Catalysed by porphobilinogen synthase: hemB (CYK25_010645).
Step 5: Porphobilinogen <=> Hydroxymethylbilane. 4 Porphobilinogen + H2O <=> Hydroxymethylbilane + 4 Ammonia (R00084, EC 2.5.1.61). Catalysed by hydroxymethylbilane synthase: hemC (CYK25_010605).
Step 6: Hydroxymethylbilane <=> Uroporphyrinogen III. Hydroxymethylbilane <=> Uroporphyrinogen III + H2O (R03165, EC 4.2.1.75). Catalysed by uroporphyrinogen-III synthase: CYK25_010610.
Step 7: Uroporphyrinogen III <=> Coproporphyrinogen III. Reaction R03197. No gene is listed for this step.
Step 8: Coproporphyrinogen III <=> Protoporphyrinogen IX. Reaction R03220 or R06895. No gene is listed for this step.
Step 9: Protoporphyrinogen IX <=> Protoporphyrin. Protoporphyrinogen IX + 3 Quinone <=> Protoporphyrin + 3 Hydroquinone (R09489, EC 1.3.5.3). Catalysed by menaquinone-dependent protoporphyrinogen oxidase: CYK25_008365.
Step 10: Protoporphyrin <=> Heme. Protoporphyrin + Fe2+ <=> Heme + 2 H+ (R00310, EC 4.98.1.1). Catalysed by protoporphyrin/coproporphyrin ferrochelatase: CYK25_010580.

C5 isoprenoid biosynthesis, non-mevalonate pathway (module M00096, partly present):
Step 1: D-Glyceraldehyde 3-phosphate + Pyruvate <=> 1-Deoxy-D-xylulose 5-phosphate. Pyruvate + D-Glyceraldehyde 3-phosphate <=> 1-Deoxy-D-xylulose 5-phosphate + CO2 (R05636, EC 2.2.1.7). Catalysed by 1-deoxy-D-xylulose-5-phosphate synthase: dxs (CYK25_003345).
Step 2: 1-Deoxy-D-xylulose 5-phosphate <=> 2-C-Methyl-D-erythritol 4-phosphate. 2-C-Methyl-D-erythritol 4-phosphate + NADP+ <=> 1-Deoxy-D-xylulose 5-phosphate + NADPH + H+ (R05688, EC 1.1.1.267). Catalysed by 1-deoxy-D-xylulose-5-phosphate reductoisomerase: dxr (CYK25_002925).
Step 3: 2-C-Methyl-D-erythritol 4-phosphate <=> 4-(Cytidine 5'-diphospho)-2-C-methyl-D-erythritol. 2-C-Methyl-D-erythritol 4-phosphate + CTP <=> 4-(Cytidine 5'-diphospho)-2-C-methyl-D-erythritol + Diphosphate (R05633, EC 2.7.7.60). Catalysed by 2-C-methyl-D-erythritol 4-phosphate cytidylyltransferase: CYK25_000250.
Step 4: 4-(Cytidine 5'-diphospho)-2-C-methyl-D-erythritol <=> 2-Phospho-4-(cytidine 5'-diphospho)-2-C-methyl-D-erythritol. Reaction R05634. No gene is listed for this step.
Step 5: 2-Phospho-4-(cytidine 5'-diphospho)-2-C-methyl-D-erythritol <=> 2-C-Methyl-D-erythritol 2,4-cyclodiphosphate. 2-Phospho-4-(cytidine 5'-diphospho)-2-C-methyl-D-erythritol <=> 2-C-Methyl-D-erythritol 2,4-cyclodiphosphate + CMP (R05637, EC 4.6.1.12). Catalysed by 2-C-methyl-D-erythritol 2,4-cyclodiphosphate synthase: ispF (CYK25_000450).
Step 6: 2-C-Methyl-D-erythritol 2,4-cyclodiphosphate <=> 1-Hydroxy-2-methyl-2-butenyl 4-diphosphate. 2-C-Methyl-D-erythritol 2,4-cyclodiphosphate + 2 Reduced ferredoxin <=> 1-Hydroxy-2-methyl-2-butenyl 4-diphosphate + H2O + 2 Oxidized ferredoxin (R08689, EC 1.17.7.1). Catalysed by (E)-4-hydroxy-3-methylbut-2-enyl-diphosphate synthase: ispG (CYK25_002935). Alternatively: 1-Hydroxy-2-methyl-2-butenyl 4-diphosphate + H2O + Oxidized flavodoxin <=> 2-C-Methyl-D-erythritol 2,4-cyclodiphosphate + Reduced flavodoxin (R10859, EC 1.17.7.3). Catalysed by (E)-4-hydroxy-3-methylbut-2-enyl-diphosphate synthase: ispG.
Step 7: 1-Hydroxy-2-methyl-2-butenyl 4-diphosphate <=> Isopentenyl diphosphate. 1-Hydroxy-2-methyl-2-butenyl 4-diphosphate + 2 Reduced ferredoxin + 2 H+ <=> Isopentenyl diphosphate + 2 Oxidized ferredoxin + H2O (R05884, EC 1.17.7.4). Catalysed by 4-hydroxy-3-methylbut-2-en-1-yl diphosphate reductase: CYK25_004140.
Step 8: Isopentenyl diphosphate <=> Dimethylallyl diphosphate. Reaction R01123. No gene is listed for this step.

Lysine biosynthesis, DAP aminotransferase pathway, aspartate => lysine (module M00527, partly present):
Step 1: L-Aspartate <=> 4-Phospho-L-aspartate. Reaction R00480 (CYK25_007770), as in step 1 of module M00018.
Step 2: 4-Phospho-L-aspartate <=> L-Aspartate 4-semialdehyde. Reaction R02291 (CYK25_007765), as in step 2 of module M00018.
Step 3: L-Aspartate 4-semialdehyde <=> (2S,4S)-4-Hydroxy-2,3,4,5-tetrahydrodipicolinate. L-Aspartate 4-semialdehyde + Pyruvate <=> (2S,4S)-4-Hydroxy-2,3,4,5-tetrahydrodipicolinate + H2O (R10147, EC 4.3.3.7). Catalysed by 4-hydroxy-tetrahydrodipicolinate synthase: dapA (CYK25_006490).
Step 4: (2S,4S)-4-Hydroxy-2,3,4,5-tetrahydrodipicolinate <=> 2,3,4,5-Tetrahydrodipicolinate. 2,3,4,5-Tetrahydrodipicolinate + NAD+ + H2O <=> (2S,4S)-4-Hydroxy-2,3,4,5-tetrahydrodipicolinate + NADH + H+ (R04198, EC 1.17.1.8). Catalysed by 4-hydroxy-tetrahydrodipicolinate reductase: dapB (CYK25_006500). Alternatively: 2,3,4,5-Tetrahydrodipicolinate + NADP+ + H2O <=> (2S,4S)-4-Hydroxy-2,3,4,5-tetrahydrodipicolinate + NADPH + H+ (R04199, EC 1.17.1.8). Catalysed by 4-hydroxy-tetrahydrodipicolinate reductase: dapB.
Step 5: 2,3,4,5-Tetrahydrodipicolinate <=> LL-2,6-Diaminoheptanedioate. Reaction R07613. No gene is listed for this step.
Step 6: LL-2,6-Diaminoheptanedioate <=> meso-2,6-Diaminoheptanedioate. Reaction R02735. No gene is listed for this step.
Step 7: meso-2,6-Diaminoheptanedioate <=> L-Lysine. meso-2,6-Diaminoheptanedioate <=> L-Lysine + CO2 (R00451, EC 4.1.1.20). Catalysed by diaminopimelate decarboxylase: lysA (CYK25_000825).

Shikimate pathway, phosphoenolpyruvate + erythrose-4P => chorismate (module M00022, partly present):
Step 1: Phosphoenolpyruvate + D-Erythrose 4-phosphate <=> 2-Dehydro-3-deoxy-D-arabino-heptonate 7-phosphate. Phosphoenolpyruvate + D-Erythrose 4-phosphate + H2O <=> 2-Dehydro-3-deoxy-D-arabino-heptonate 7-phosphate + Orthophosphate (R01826, EC 2.5.1.54). Catalysed by 3-deoxy-7-phosphoheptulonate synthase: CYK25_003155.
Step 2: 2-Dehydro-3-deoxy-D-arabino-heptonate 7-phosphate <=> 3-Dehydroquinate. 2-Dehydro-3-deoxy-D-arabino-heptonate 7-phosphate <=> 3-Dehydroquinate + Orthophosphate (R03083, EC 4.2.3.4). Catalysed by shikimate kinase / 3-dehydroquinate synthase: aroB (CYK25_004835).
Step 3: 3-Dehydroquinate <=> 3-Dehydroshikimate. 3-Dehydroquinate <=> 3-Dehydroshikimate + H2O (R03084, EC 4.2.1.10). Catalysed by 3-dehydroquinate dehydratase I: CYK25_005265.
Step 4: 3-Dehydroshikimate <=> Shikimate. Reaction R02413. No gene is listed for this step.
Step 5: Shikimate <=> Shikimate 3-phosphate. ATP + Shikimate <=> ADP + Shikimate 3-phosphate (R02412, EC 2.7.1.71). Catalysed by shikimate kinase: CYK25_004830; shikimate kinase / 3-dehydroquinate synthase: aroB.
Step 6: Shikimate 3-phosphate <=> 5-O-(1-Carboxyvinyl)-3-phosphoshikimate. Phosphoenolpyruvate + Shikimate 3-phosphate <=> Orthophosphate + 5-O-(1-Carboxyvinyl)-3-phosphoshikimate (R03460, EC 2.5.1.19). Catalysed by 3-phosphoshikimate 1-carboxyvinyltransferase: CYK25_005245.
Step 7: 5-O-(1-Carboxyvinyl)-3-phosphoshikimate <=> Chorismate. 5-O-(1-Carboxyvinyl)-3-phosphoshikimate <=> Chorismate + Orthophosphate (R01714, EC 4.2.3.5). Catalysed by chorismate synthase: aroC (CYK25_004840).

Menaquinone biosynthesis, chorismate (+ polyprenyl-PP) => menaquinol (module M00116, partly present):
Step 1: Chorismate <=> Isochorismate (R01717, EC 5.4.4.2). Catalysed by isochorismate synthase: CYK25_001405.
Step 2: Isochorismate <=> 2-Succinyl-5-enolpyruvyl-6-hydroxy-3-cyclohexene-1-carboxylate. Isochorismate + 2-Oxoglutarate <=> 2-Succinyl-5-enolpyruvyl-6-hydroxy-3-cyclohexene-1-carboxylate + CO2 (R08165, EC 2.2.1.9). Catalysed by 2-succinyl-5-enolpyruvyl-6-hydroxy-3-cyclohexene-1-carboxylate synthase: CYK25_001400.
Step 3: 2-Succinyl-5-enolpyruvyl-6-hydroxy-3-cyclohexene-1-carboxylate <=> (1R,6R)-6-Hydroxy-2-succinylcyclohexa-2,4-diene-1-carboxylate. Reaction R08166. No gene is listed for this step.
Step 4: (1R,6R)-6-Hydroxy-2-succinylcyclohexa-2,4-diene-1-carboxylate <=> 2-Succinylbenzoate. 2-Succinylbenzoate + H2O <=> (1R,6R)-6-Hydroxy-2-succinylcyclohexa-2,4-diene-1-carboxylate (R04031, EC 4.2.1.113). Catalysed by o-succinylbenzoate synthase: CYK25_001395.
Step 5: 2-Succinylbenzoate <=> 2-Succinylbenzoyl-CoA. ATP + 2-Succinylbenzoate + CoA <=> AMP + Diphosphate + 2-Succinylbenzoyl-CoA (R04030, EC 6.2.1.26). Catalysed by o-succinylbenzoate---CoA ligase: CYK25_001380.
Step 6: 2-Succinylbenzoyl-CoA <=> 1,4-Dihydroxy-2-naphthoyl-CoA. 2-Succinylbenzoyl-CoA <=> 1,4-Dihydroxy-2-naphthoyl-CoA + H2O (R07263, EC 4.1.3.36). Catalysed by naphthoate synthase: CYK25_001390.
Step 7: 1,4-Dihydroxy-2-naphthoyl-CoA <=> 1,4-Dihydroxy-2-naphthoate. Reaction R07262. No gene is listed for this step.
Step 8: 1,4-Dihydroxy-2-naphthoate + all-trans-Polyprenyl diphosphate <=> Demethylmenaquinol. all-trans-Polyprenyl diphosphate + 1,4-Dihydroxy-2-naphthoate <=> Demethylmenaquinol + Diphosphate + CO2 (R10757, EC 2.5.1.74). Catalysed by 1,4-dihydroxy-2-naphthoate polyprenyltransferase: CYK25_010330.
Step 9: Demethylmenaquinol <=> Menaquinol. Reaction R09736. No gene is listed for this step.

Glyoxylate cycle (module M00012, partly present):
Step 1: Acetyl-CoA + Oxaloacetate <=> Citrate. Citrate + CoA <=> Acetyl-CoA + H2O + Oxaloacetate (R00351, EC 2.3.3.1). Catalysed by citrate synthase: CYK25_005290.
Step 2: Citrate <=> cis-Aconitate. Citrate <=> cis-Aconitate + H2O (R01325, EC 4.2.1.3). Catalysed by aconitate hydratase A / 2-methylisocitrate dehydratase: acnA (CYK25_003335).
Step 3: cis-Aconitate <=> Isocitrate. Isocitrate <=> cis-Aconitate + H2O (R01900, EC 4.2.1.3). Catalysed by aconitate hydratase A / 2-methylisocitrate dehydratase: acnA.
Step 4: Isocitrate <=> Glyoxylate. Isocitrate <=> Succinate + Glyoxylate (R00479, EC 4.1.3.1). Catalysed by isocitrate/methylisocitrate lyase: aceA (CYK25_008355).
Step 5: Acetyl-CoA + Glyoxylate <=> (S)-Malate. (S)-Malate + CoA <=> Acetyl-CoA + H2O + Glyoxylate (R00472, EC 2.3.3.9). Catalysed by malate synthase: aceB (CYK25_008350).
Step 6: (S)-Malate <=> Oxaloacetate. Reaction R00342. No gene is listed for this step.

Trehalose biosynthesis, D-glucose-1P => trehalose (module M00565, partly present):
Step 1: D-Glucose 1-phosphate <=> ADP-glucose. ATP + D-Glucose 1-phosphate <=> Diphosphate + ADP-glucose (R00948, EC 2.7.7.27). Catalysed by glucose-1-phosphate adenylyltransferase: CYK25_003510.
Step 2: ADP-glucose <=> Amylose. Reaction R02421. No gene is listed for this step.
Step 3: Amylose <=> Starch (R02110, EC 2.4.1.18). Catalysed by 1,4-alpha-glucan branching enzyme: glgB (CYK25_007090).
Step 4: Starch <=> Maltodextrin. Starch + n H2O <=> (n+1) Maltodextrin (R11261, EC 3.2.1.68). Catalysed by isoamylase: glgX (CYK25_005880), glgX (CYK25_007015).
Step 5: Maltodextrin <=> 1-alpha-D-[(1->4)-alpha-D-Glucosyl](n-1)-alpha-D-glucopyranoside (R01824, EC 5.4.99.15). Catalysed by (1->4)-alpha-D-glucan 1-alpha-D-glucosylmutase: treY (CYK25_005885).
Step 6: 1-alpha-D-[(1->4)-alpha-D-Glucosyl](n-1)-alpha-D-glucopyranoside <=> alpha,alpha-Trehalose. 1-alpha-D-[(1->4)-alpha-D-Glucosyl](n-1)-alpha-D-glucopyranoside + H2O <=> alpha,alpha-Trehalose + Maltodextrin (R11256, EC 3.2.1.141). Catalysed by maltooligosyltrehalose trehalohydrolase: treZ (CYK25_005890).

Ornithine-ammonia cycle (module M00978, partly present):
Step 1: Ammonia <=> L-Glutamine. ATP + L-Glutamate + Ammonia <=> ADP + Orthophosphate + L-Glutamine (R00253, EC 6.3.1.2). Catalysed by glutamine synthetase: glnA (CYK25_010620).
Step 2: L-Glutamine <=> Carbamoyl phosphate. 2 ATP + L-Glutamine + HCO3- + H2O <=> 2 ADP + Orthophosphate + L-Glutamate + Carbamoyl phosphate (R00575, EC 6.3.5.5). Catalysed by carbamoyl-phosphate synthase small subunit: carA (CYK25_002245).
Step 3: Carbamoyl phosphate <=> L-Citrulline. Carbamoyl phosphate + L-Ornithine <=> Orthophosphate + L-Citrulline (R01398, EC 2.1.3.3). Catalysed by ornithine carbamoyltransferase: argF (CYK25_003470).
Step 4: L-Citrulline <=> N-(L-Arginino)succinate. ATP + L-Citrulline + L-Aspartate <=> AMP + Diphosphate + N-(L-Arginino)succinate (R01954, EC 6.3.4.5). Catalysed by argininosuccinate synthase: CYK25_008325.
Step 5: N-(L-Arginino)succinate <=> L-Arginine. N-(L-Arginino)succinate <=> Fumarate + L-Arginine (R01086, EC 4.3.2.1). Catalysed by argininosuccinate lyase: argH (CYK25_008320).
Step 6: L-Arginine <=> CO2 + Ammonia. Reaction R13308. No gene is listed for this step.

Phenylalanine biosynthesis, chorismate => phenylpyruvate => phenylalanine (module M00024, partly present):
Step 1: Chorismate <=> Prephenate (R01715, EC 5.4.99.5). Catalysed by chorismate mutase: CYK25_004940.
Step 2: Prephenate <=> Phenylpyruvate. Prephenate <=> Phenylpyruvate + H2O + CO2 (R01373, EC 4.2.1.51). Catalysed by prephenate dehydratase: pheA (CYK25_007200).
Step 3: Phenylpyruvate <=> L-Phenylalanine. L-Phenylalanine + 2-Oxoglutarate <=> Phenylpyruvate + L-Glutamate (R00694, EC 2.6.1.1, 2.6.1.9). Catalysed by aspartate aminotransferase: CYK25_000565; histidinol-phosphate aminotransferase: CYK25_006945, hisC.

C10-C20 isoprenoid biosynthesis, bacteria (module M00364, partly present):
Step 1: Dimethylallyl diphosphate + Isopentenyl diphosphate <=> Geranyl diphosphate. Dimethylallyl diphosphate + Isopentenyl diphosphate <=> Diphosphate + Geranyl diphosphate (R01658, EC 2.5.1.1). Catalysed by geranylgeranyl diphosphate synthase, type I: CYK25_003175.
Step 2: Geranyl diphosphate + Isopentenyl diphosphate <=> trans,trans-Farnesyl diphosphate. Geranyl diphosphate + Isopentenyl diphosphate <=> Diphosphate + trans,trans-Farnesyl diphosphate (R02003, EC 2.5.1.10). Catalysed by geranylgeranyl diphosphate synthase, type I: CYK25_003175.
